Ubiquinone and other terpenoid-quinone biosynthesis in Enterococcus faecium 9730357 1
Subsystem of AGORA2 Enterococcus faecium 9730357 1, a genome-scale metabolic model of Enterococcus faecium 9730357 1, version 2.01. It holds 19 reactions and 2 genes.

1. isochorismate synthase (ICHORS), EC 5.4.99.6
   chorismate <=> Isochorismate  (cytosol)

2. 2 succinyl 6 hydroxy 2 4 cyclohexadiene 1 carboxylate synthase (2S6HCC), EC 4.2.99.20, 2.2.1.9
   2-Oxoglutarate + proton + Isochorismate <=> 2-Succinyl-6-hydroxy-2,4-cyclohexadiene-1-carboxylate + Carbon dioxide + Pyruvate  (cytosol)

3. O-succinylbenzoate-CoA synthase (SUCBZS), EC 4.2.1.-
   2-Succinyl-6-hydroxy-2,4-cyclohexadiene-1-carboxylate => Water + o-Succinylbenzoate  (cytosol)

4. o-succinylbenzoate-CoA ligase (SUCBZL), EC 6.2.1.26
   ATP + Coenzyme A + o-Succinylbenzoate => AMP + Diphosphate + O-Succinylbenzoyl-CoA  (cytosol)

5. 1,4-dihydroxy-2-naphthoyl-CoA synthase (DHNAS)
   proton + O-Succinylbenzoyl-CoA => 1,4-Dihydroxy-2-naphthoyl-CoA + Water  (cytosol)

6. 1,4-dihydroxy-2-naphthoyl-CoA hydrolase (NCOAH)
   1,4-Dihydroxy-2-naphthoyl-CoA + Water => Coenzyme A + 1,4-Dihydroxy-2-naphthoate + proton  (cytosol)

7. 1,4-dihydroxy-2-naphthoate octaprenyltransferase (DHNAOT)
   1,4-Dihydroxy-2-naphthoate + all-trans-Octaprenyl diphosphate => 2-Demethylmenaquinone 8 + Carbon dioxide + proton + Diphosphate  (cytosol)
   Genes: 1157430.3.152.peg

8. S-adenosylmethione:2-demthylmenaquinone methyltransferase (menaquinone 8) (AMMQT8r)
   2-Demethylmenaquinone 8 + S-Adenosyl-L-methionine <=> S-Adenosyl-L-homocysteine + proton + Menaquinone 8  (cytosol)

9. S-adenosylmethione,2-demthylmenaquinone methyltransferase (menaquinone 7) (AMMQT72)
   S-Adenosyl-L-homocysteine + Menaquinol 7 + Nicotinamide adenine dinucleotide phosphate => 2-Demethylmenaquinone 7 + S-Adenosyl-L-methionine + Nicotinamide adenine dinucleotide phosphate - reduced  (cytosol)

10. 1,4-dihydroxy-2-naphthoate polyprenyltransferase (DHNAOT7), EC 2.5.1.74
   2-Demethylmenaquinone 7 + Carbon dioxide + Nicotinamide adenine dinucleotide - reduced + Diphosphate => 1,4-Dihydroxy-2-naphthoate + all-trans-Heptaprenyl diphosphate + Nicotinamide adenine dinucleotide  (cytosol)

11. 1,4-dihydroxy-2-naphthoate octaprenyltransferase (DHNAOT4), EC 2.5.1.74
   1,4-Dihydroxy-2-naphthoate + proton + all-trans-Octaprenyl diphosphate => 2-Demethylmenaquinol 8 + Carbon dioxide + Diphosphate  (cytosol)

12. S-adenosylmethione:2-demthylmenaquinole methyltransferase (menaquinone 8) (AMMQLT8), EC 2.1.1.163
   2-Demethylmenaquinol 8 + S-Adenosyl-L-methionine => S-Adenosyl-L-homocysteine + proton + Menaquinol 8  (cytosol)

13. 3-Dimethylubiquinonol 3-methyltransferase (DMQMT), EC 2.1.1.64
   2-Octaprenyl-3-methyl-5-hydroxy-6-methoxy-1,4-benzoquinol + S-Adenosyl-L-methionine => S-Adenosyl-L-homocysteine + proton + Ubiquinol-8  (cytosol)

14. 2-Octaprenyl-6-methoxy-benzoquinol methylase (OMBZLM), EC 2.1.1.201
   2-Octaprenyl-6-methoxy-1,4-benzoquinol + S-Adenosyl-L-methionine => 2-Octaprenyl-3-methyl-6-methoxy- 1,4-benzoquinol + S-Adenosyl-L-homocysteine + proton  (cytosol)

15. 2-Octaprenyl-3-methyl-6-methoxy-1,4-benzoquinol hydroxylase (anaerobic) (OMMBLHX3), EC 1.14.13.-
   2-Octaprenyl-3-methyl-6-methoxy- 1,4-benzoquinol + 2 ATP + 3 Water + Nicotinamide adenine dinucleotide => 2-Octaprenyl-3-methyl-5-hydroxy-6-methoxy-1,4-benzoquinol + 2 ADP + 3 proton + Nicotinamide adenine dinucleotide - reduced + 2 hydrogenphosphate  (cytosol)

16. naphthoate synthase (NPHS), EC 4.1.3.36
   O-Succinylbenzoyl-CoA => Coenzyme A + 1,4-Dihydroxy-2-naphthoate  (cytosol)

17. 2-octaprenyl-6-methoxyphenol hydroxylase (anaerobic) (OMPHHX3), EC 1.14.13.-
   2-Octaprenyl-6-methoxyphenol + 2 ATP + 3 Water + Nicotinamide adenine dinucleotide => 2-Octaprenyl-6-methoxy-1,4-benzoquinol + 2 ADP + 3 proton + Nicotinamide adenine dinucleotide - reduced + 2 hydrogenphosphate  (cytosol)

18. Octaprenyl-hydroxybenzoate decarboxylase (OPHBDC), EC 4.1.1.-
   3-Octaprenyl-4-hydroxybenzoate + proton => 2-Octaprenylphenol + Carbon dioxide  (cytosol)
   Genes: 1157430.3.560_6.peg

19. 2-Octaprenylphenol hydroxylase (anaerobic) (OPHHX3)
   2-Octaprenylphenol + 2 ATP + 3 Water + Nicotinamide adenine dinucleotide => 2-Octaprenyl-6-hydroxyphenol + 2 ADP + 3 proton + Nicotinamide adenine dinucleotide - reduced + 2 hydrogenphosphate  (cytosol)

Genes: 1157430.3.152.peg, 1157430.3.560_6.peg